EMBL GEMs Paludibacter jiangxiensis NM7: genome-scale metabolic model of Paludibacter jiangxiensis NM7
Built automatically with CarveMe from the RefSeq genome (Machado et al. 2018, PMID 30192979).

The model has 1488 reactions, 1125 metabolites and 592 genes. Metabolites by compartment: cytosol 786, periplasm 189, extracellular space 150.
The model file names no subsystems; reactions are grouped by the subsystem or pathway that their identifiers have in BiGG, VMH, KEGG or MetaCyc, so a group may be only a fragment of its pathway.

Subsystems (reactions, genes):
- Exchange and demand reactions: 146, 0
- Cell Envelope Biosynthesis: 123, 45
- Transport, Inner Membrane: 108, 27
- Glycerophospholipid metabolism: 104, 10
- Nucleotide Salvage Pathway: 102, 44
- Cofactor and Prosthetic Group Biosynthesis: 99, 83
- Alternate Carbon Metabolism: 81, 72
- Lipopolysaccharide Biosynthesis / Recycling: 73, 27
- Transport, Outer Membrane Porin: 68, 4
- Transport: 39, 22
- Membrane Lipid Metabolism: 31, 9
- Transport, extracellular: 31, 10
- Murein Recycling: 29, 15
- Tyrosine, Tryptophan, and Phenylalanine Metabolism: 23, 26
- Inorganic Ion Transport and Metabolism: 23, 14
- Purine and Pyrimidine Biosynthesis: 22, 24
- Arginine and proline metabolism: 19, 14
- Methionine Metabolism: 17, 16
- Glycolysis / Gluconeogenesis: 16, 20
- Valine, leucine, and isoleucine metabolism: 15, 11
- Reactions with no subsystem: 14, 14
- Murein Biosynthesis: 13, 5
- Pentose phosphate pathway: 13, 13
- Threonine and Lysine Metabolism: 12, 12
- Folate Metabolism: 12, 8
- Transport, Outer Membrane: 11, 8
- Glycine and Serine Metabolism: 10, 11
- Cysteine Metabolism: 9, 14
- Amino Acid Metabolism: 9, 6
- Histidine metabolism: 9, 9
- Membrane Metabolism: 9, 0
- Oxidative Phosphorylation: 8, 11
- Pyruvate metabolism: 7, 6
- Citric Acid Cycle: 7, 7
- Nitrogen metabolism: 7, 5
- Alanine and Aspartate Metabolism: 7, 12
- Xylan Metabolism: 6, 5
- Glutamate metabolism: 6, 8
- NAD Metabolism: 6, 4
- Amino acids and related molecules: 5, 3
- Fatty Acid Metabolism: 5, 0
- 4 hydroxyphenylacetate catabolism: 4, 1
- Vitamins and Cofactor Biosynthesis: 4, 4
- Lysine biosynthesis: 4, 3
- Nucleotide Metabolism: 4, 4
- TCA cycle: 4, 3
- Methylglyoxal Metabolism: 4, 5
- Fatty acid activation: 4, 2
- Energy Metabolism: 4, 3
- Central Metabolism: 4, 6
- Anaplerotic Reactions: 4, 5
- Aromatic Acid Breakdown: 3, 2
- Tyrosine metabolism: 3, 1
- Fatty Acid Degradation: 3, 3
- Riboflavin metabolism: 3, 4
- Carbohydrates and related molecules: 3, 3
- Aromatic Compound degradation: 3, 1
- Butanoate metabolism: 3, 1
- Membrane bioenergetics: 3, 2
- Pyrimidine metabolism: 3, 3
- Mannan Metabolism: 3, 1
- Glycine, serine, alanine, and threonine metabolism: 3, 3
- Lipids: 2, 1
- Tryptophan metabolism: 2, 1
- Purine metabolism: 2, 1
- Starch and sucrose metabolism: 2, 4
- Folate biosynthesis: 2, 2
- Polyprenyl Metabolism: 2, 1
- Glucan Metabolism: 2, 3
- Nitrite metabolism: 2, 2
- Laminarine Metabolism: 2, 3
- Fructose and mannose metabolism: 2, 2
- Sulfur metabolism: 2, 0
- Biomass and maintenance functions: 2, 3
- Ubiquinone and other terpenoid-quinone biosynthesis: 1, 1
- Pentose and glucuronate interconversions: 1, 1
- Aminosugars metabolism: 1, 0
- Propanoate metabolism: 1, 1
- Nucleotides: 1, 1
- IMP Biosynthesis: 1, 1
- Glycerolipid metabolism: 1, 1
- Starch metabolism: 1, 1
- Phenylalanine, tyrosine and tryptophan biosynthesis: 1, 2
- Cellulose Metabolism: 1, 1
- Alternate Carbon and Nitrogen source, Amines and Polyamines Metabolism: 1, 1
- Pyrimidine catabolism: 1, 1
- Fatty acid synthesis: 1, 0
- Phosphate and sulfur: 1, 0
- Respiratory chain: 1, 2
- Galactose metabolism: 1, 0
- Glycine, serine and threonine metabolism: 1, 0
- One carbon pool by folate: 1, 1
- Putative Transporters: 1, 0
- Glyoxylate Metabolism: 1, 0
- Glycogen Metabolism: 1, 1
- Glutathione metabolism: 1, 1
- Terpenoid backbone biosynthesis: 1, 1
- Inositol phosphate metabolism: 1, 0
- Nitrate Reduction Pathway: 1, 0
- Arabinogalactan biosynthesis: 1, 1
- Vitamin B6 metabolism: 1, 1
- Pyridoxine Metabolism: 1, 1
- Raffinose Metabolism: 1, 1
- Alternate Carbon source: 1, 1
- PEP-dependent transporter: 1, 0
- Secondary transporters: 1, 1
- Glycogen and sucrose metabolism: 1, 0
- Oxidoreduction of electron transfer metabolites: 1, 0
- SUC transport: 1, 0
- Cofactor and Prosthetic Group Metabolism: 1, 6
- Aminosugar metabolism: 1, 1

Biomass reaction Biomass reaction: 0.000215957 10-Formyltetrahydrofolate + 0.497466 L-Alanine + 0.000215957 S-Adenosyl-L-methionine + 0.286451 L-Arginine + 0.233442 L-Asparagine + 0.233442 L-Aspartate + 52.4155 ATP + 0.00504062 Calcium + 0.00504062 Chloride + 0.000557809 Coenzyme A + 9.68419e-05 Co2+ + 0.129292 CTP + 0.000686609 Cu2+ + 0.0886878 L-Cysteine + 0.0253397 DATP + 0.0261638 DCTP + 0.0261638 DGTP + 0.0253397 DTTP + 0.000215957 Flavin adenine dinucleotide oxidized + 0.00650293 Fe2+ + 0.00756142 Fe3+ + 0.254849 L-Glutamine + 0.254849 L-Glutamate + 0.59329 Glycine + 0.208303 GTP + 47.0666 H2O + 0.0917461 L-Histidine + 0.281354 L-Isoleucine + 0.189029 Potassium + 0.436303 L-Leucine + 0.332324 L-Lysine + 0.148832 L-Methionine + 0.00840103 Magnesium + 0.000215957 5,10-Methylenetetrahydrofolate + 0.000669178 Mn2+ + 9.68419e-05 Menaquinol 8 + 0.00177318 Nicotinamide adenine dinucleotide + 0.000432883 Nicotinamide adenine dinucleotide phosphate + 0.179414 L-Phenylalanine + 0.214074 L-Proline + 0.000215957 Pyridoxal 5'-phosphate + 0.000215957 Riboflavin + 0.208977 L-Serine + 0.004201 Sulfate + 0.000215957 5,6,7,8-Tetrahydrofolate + 0.000215957 Thiamine diphosphate + 0.245675 L-Threonine + 0.0550478 L-Tryptophan + 0.133541 L-Tyrosine + 0.0968419 Undecaprenyl-diphospho-N-acetylmuramoyl-(N-acetylglucosamine)-L-ala-D-glu-meso-2,6-diaminopimeloyl-D-ala-D-ala + 0.139553 UTP + 0.409798 L-Valine + 0.000330231 Zinc => 52.2462 ADP + 52.2462 H+ + 52.242 Phosphate + 0.749462 Diphosphate